KBase model GCF_001767275.1: Glycolysis / Gluconeogenesis
Organism: Pediococcus acidilactici
17 reactions and 27 genes.
The model file names no subsystems; reactions are grouped by the subsystem or pathway that their identifiers have in BiGG, VMH, KEGG or MetaCyc, so a group may be only a fragment of its pathway.

1. Salicin 6-phosphate glucohydrolase (rxn03482_c0), EC 3.2.1.86
   H2O + Salicin-6P => beta-D-Glucose 6-phosphate + Saligenin  (cytosol)
   Genes: A4V11_RS07305 and A4V11_RS09735 and A4V11_RS00085 and A4V11_RS06395 and A4V11_RS07980 and A4V11_RS02115

2. beta-D-Glucose 6-phosphate ketol-isomerase (rxn02380_c0), EC 5.3.1.9
   beta-D-Glucose 6-phosphate <=> D-fructose-6-phosphate  (cytosol)
   Genes: A4V11_RS03685

3. ATP:beta-D-glucose 6-phosphotransferase (rxn01169_c0), EC 2.7.1.1, 2.7.1.2
   ATP + beta-D-Glucose <=> ADP + H+ + beta-D-Glucose 6-phosphate  (cytosol)
   Genes: A4V11_RS00910

4. alpha-D-Glucose 6-phosphate ketol-isomerase (rxn01977_c0), EC 5.1.3.15, 5.3.1.9
   D-glucose-6-phosphate <=> beta-D-Glucose 6-phosphate  (cytosol)
   Genes: A4V11_RS03685

5. D-Glyceraldehyde-3-phosphate:NAD+ oxidoreductase(phosphorylating) (rxn00781_c0), EC 1.2.1.12, 1.2.1.59
   NAD + Phosphate + Glyceraldehyde3-phosphate <=> NADH + H+ + 1,3-Bisphospho-D-glycerate  (cytosol)
   Genes: A4V11_RS09070

6. ATP:3-phospho-D-glycerate 1-phosphotransferase (rxn01100_c0), EC 2.7.2.3
   ATP + 3-Phosphoglycerate <=> ADP + 1,3-Bisphospho-D-glycerate  (cytosol)
   Genes: A4V11_RS09075

7. 3-Phospho-D-glyceroyl phosphate phosphohydrolase (rxn01103_c0), EC 3.6.1.7
   H2O + 1,3-Bisphospho-D-glycerate => Phosphate + H+ + 3-Phosphoglycerate  (cytosol)
   Genes: A4V11_RS00840

8. 2-Phospho-D-glycerate 2,3-phosphomutase (rxn01106_c0), EC 5.4.2.1, 5.4.2.11, 5.4.2.12
   2-Phospho-D-glycerate <=> 3-Phosphoglycerate  (cytosol)
   Genes: A4V11_RS04950 and A4V11_RS06005

9. (S)-Lactate:NAD+ oxidoreductase (rxn00499_c0), EC 1.1.1.27
   NAD + L-Lactate <=> NADH + Pyruvate + H+  (cytosol)
   Genes: A4V11_RS05195 and A4V11_RS07690

10. ATP:pyruvate 2-O-phosphotransferase (rxn00148_c0), EC 2.7.1.40
   ATP + Pyruvate <=> ADP + Phosphoenolpyruvate + H+  (cytosol)
   Genes: A4V11_RS02285

11. 2-phospho-D-glycerate hydro-lyase (phosphoenolpyruvate-forming) (rxn00459_c0), EC 4.2.1.11
   2-Phospho-D-glycerate <=> H2O + Phosphoenolpyruvate  (cytosol)
   Genes: A4V11_RS09085 and A4V11_RS06010

12. pyruvate:thiamin diphosphate acetaldehydetransferase (decarboxylating) (rxn00011_c0), EC 1.2.4.1, 2.2.1.6, 4.1.1.1
   Pyruvate + TPP + H+ => CO2 + 2-Hydroxyethyl-ThPP  (cytosol)
   Genes: A4V11_RS08790

13. D-glyceraldehyde-3-phosphate aldose-ketose-isomerase (rxn00747_c0), EC 5.3.1.1
   Glyceraldehyde3-phosphate <=> Glycerone-phosphate  (cytosol)
   Genes: A4V11_RS09080

14. acetyl-CoA:enzyme N6-(dihydrolipoyl)lysine S-acetyltransferase (rxn01871_c0), EC 2.3.1.12
   Acetyl-CoA + Dihydrolipoamide <=> CoA + S-Acetyldihydrolipoamide  (cytosol)
   Genes: A4V11_RS06370

15. Arbutin 6-phosphate glucohydrolase (rxn03481_c0), EC 3.2.1.86
   H2O + Arbutin-6P => Quinol + beta-D-Glucose 6-phosphate  (cytosol)
   Genes: A4V11_RS07305 and A4V11_RS09735 and A4V11_RS00085 and A4V11_RS06395 and A4V11_RS07980 and A4V11_RS02115

16. Ethanol:NAD+ oxidoreductase (rxn00543_c0), EC 1.1.1.1, 1.1.1.71
   NAD + Ethanol <=> NADH + H+ + Acetaldehyde  (cytosol)
   Genes: A4V11_RS00520 and A4V11_RS05070 and A4V11_RS09370

17. D-glucose 1-epimerase (rxn01171_c0), EC 5.1.3.3
   D-Glucose <=> beta-D-Glucose  (cytosol)
   Genes: A4V11_RS00530 and A4V11_RS06285 and A4V11_RS00135

Genes: A4V11_RS02285, A4V11_RS07305, A4V11_RS09735, A4V11_RS00085, A4V11_RS06395, A4V11_RS07980, A4V11_RS02115, A4V11_RS09070, A4V11_RS03685, A4V11_RS05195, A4V11_RS07690, A4V11_RS09080, A4V11_RS06370, A4V11_RS00910, A4V11_RS09075, A4V11_RS04950, A4V11_RS06005, A4V11_RS00840, A4V11_RS00520, A4V11_RS05070, A4V11_RS09370, A4V11_RS08790, A4V11_RS09085, A4V11_RS06010, A4V11_RS00530, A4V11_RS06285, A4V11_RS00135